One subsystem of Model Exported from COBRA Toolbox (CarolinSchulte/bacteroid-metabolism), a genome-scale metabolic model of an organism or community that the file does not name: 6 reactions and 11 genes.

- 2 Acetyl-CoA ⇌ CoA + Acetoacetyl-CoA in the cytosol_0. acetyl-CoA acetyltransferase (EC 2.3.1.9), encoded by RL_RS23800. PhaA detected in bacteroid proteome
- NADP + (R)-3-Hydroxybutanoyl-CoA ⇌ NADPH + H+ + Acetoacetyl-CoA in the cytosol_0. acetoacetyl-CoA reductase (EC 1.1.1.36), encoded by RL_RS23795. PhaB detected in bacteroid proteome
- 100 (R)-3-Hydroxybutanoyl-CoA → 100 CoA + Poly-beta-hydroxybutyrate in the cytosol_0. poly-beta-hydroxybutyrate (PHB) synthesis (EC 2.3.1.-), encoded by pRL100104 and RL_RS27925. Both proteins detected in bacteroid proteome; genes up-regulated 7-fold (phaC2) and 37-fold (phaE)
- 100 H2O + Poly-beta-hydroxybutyrate → 100 H+ + 100 (R)-3-Hydroxybutanoate in the cytosol_0. poly-beta-hydroxybutyrate (PHB) depolymerase, encoded by RL_RS00085 and RL_RS07795.
- NAD + (R)-3-Hydroxybutanoate ⇌ NADH + H+ + Acetoacetate in the cytosol_0. (R)-3-hydroxybutanoate dehydrogenase (EC 1.1.1.30), encoded by RL_RS18380 or RL_RS26715. Both proteins detected in bacteroid proteome
- ATP + CoA + Acetoacetate → PPi + AMP + Acetoacetyl-CoA in the cytosol_0. Acetoacetate:CoA ligase (AMP-forming) (EC 6.2.1.16), encoded by RL_RS27985 or RL_RS25385 or RL_RS04025. acsA3 4-fold up-regulated in bacteroids

Genes: RL_RS23800, RL_RS27985, RL_RS25385, RL_RS04025, RL_RS18380, RL_RS26715, RL_RS23795, pRL100104, RL_RS27925, RL_RS00085, RL_RS07795

Subsystem: PHB metabolism